AGORA 1.03 Streptococcus infantis ATCC 700779: CoA synthesis
Organism: Streptococcus infantis ATCC 700779
11 reactions and 10 genes.

1. acyl-carrier protein synthase (ACPS1), EC 2.7.8.7
   apoprotein + CoA → acyl carrier protein + H+ + adenosine 3,5-bismonophosphate(4-)  (cytosol)
   Genes: g.3632.peg.1357

2. Pantothenate Kinase (PNTK), EC 2.7.1.33
   ATP + (R)-Pantothenate → D-4-Phosphopantothenate + ADP + H+  (cytosol)
   Genes: 889204.3.peg.1744

3. Phosphopantothenate-Cysteine Ligase (PPNCL3), EC 6.3.2, 6.3.2.5
   D-4-Phosphopantothenate + ATP + L-cysteine → N-((R)-4-Phosphopantothenoyl)-L-cysteine + AMP + H+ + Diphosphate  (cytosol)
   Genes: 889204.3.peg.1583

4. Phosphopantothenoylcysteine Decarboxylase (PPCDC), EC 4.1.1.36
   N-((R)-4-Phosphopantothenoyl)-L-cysteine + H+ → CO2 + Pantetheine 4-phosphate  (cytosol)
   Genes: 889204.3.peg.1584

5. Phosphopantetheine Adenylyltransferase (Ec 2.7.7.3) (PTPAT)
   ATP + H+ + Pantetheine 4-phosphate → Dephospho-CoA + Diphosphate  (cytosol)
   Genes: 889204.3.peg.848

6. Dephospho Coenzyme A Kinase (DPCOAK), EC 2.7.1.24
   ATP + Dephospho-CoA → ADP + CoA + H+  (cytosol)
   Genes: 889204.3.peg.1409

7. ATP:Pantothenate 4-Phosphotransferase (r0578)
   ATP + pantetheine ⇌ ADP + H+ + Pantetheine 4-phosphate  (cytosol)
   Genes: g.3632.peg.914

8. (R)-4-Phosphopantothenate:L-Cysteine Ligase Ec:6.3.2.5 (r0671)
   D-4-Phosphopantothenate + CTP + L-cysteine → N-((R)-4-Phosphopantothenoyl)-L-cysteine + CMP + H+ + Diphosphate  (cytosol)
   Genes: g.3632.peg.844

9. 2 dehydropantoate formaldehyde lyase 3 methyl 2 oxobutanoate forming (2DHPL)
   2-Dehydropantoate ⇌ 3-methyl-2-oxobutanoate + formaldehyde  (cytosol)
   Genes: g.3632.peg.1432

10. 3-methyl-2-oxobutanoate hydroxymethyltransferase (MOHMT), EC 2.1.2.11
   3-methyl-2-oxobutanoate + H2O + 5,10-Methylenetetrahydrofolate → 2-Dehydropantoate + 5,6,7,8-Tetrahydrofolate  (cytosol)
   Genes: g.3632.peg.1432

11. 2 dehydropantoate 2 reductase (DPRr)
   2-Dehydropantoate + H+ + NADPH ⇌ NADP+ + (R)-Pantoate  (cytosol)
   Genes: g.3632.peg.1492

Genes: g.3632.peg.1432, g.3632.peg.1357, 889204.3.peg.1409, g.3632.peg.1492, 889204.3.peg.1744, 889204.3.peg.1584, 889204.3.peg.1583, 889204.3.peg.848, g.3632.peg.914, g.3632.peg.844